Reactions with no subsystem in an organism or community that the file does not name
Subsystem of Cola_base (Unsaif/metabolic_modelling_advancements), a genome-scale metabolic model of an organism or community that the file does not name. It holds 18 reactions and 13 genes.

1. L-alanine dehydrogenase, EC 1.4.1.1
   H+ + NADH + Ammonium + Pyruvate => L-Alanine + H2O + NAD+  (cytosol)
   Genes: WP_015266072.1

2. Biomass reaction
   0.000215957 10-Formyltetrahydrofolate + 0.497466 L-Alanine + 0.000215957 S-Adenosyl-L-methionine + 0.286451 L-Arginine + 0.233442 L-Asparagine + 0.233442 L-Aspartate + 52.4155 ATP + 0.00504062 Calcium + 0.00504062 Chloride + 0.000557809 CoA + 9.68419e-05 Co2+ + 0.129292 CTP + 0.000686609 Cu2+ + 0.0886878 L-Cysteine + 0.0253397 DATP + 0.0261638 DCTP + 0.0261638 DGTP + 0.0253397 DTTP + 0.000215957 FAD + 0.00650293 Fe2+ + 0.00756142 Fe3+ + 0.254849 L-Glutamine + 0.254849 L-Glutamate + 0.59329 Glycine + 0.208303 GTP + 47.0666 H2O + 0.0917461 L-Histidine + 0.281354 L-Isoleucine + 0.189029 Potassium + 0.436303 L-Leucine + 0.332324 L-Lysine + 0.148832 L-Methionine + 0.00840103 Magnesium + 0.000215957 5,10-Methylenetetrahydrofolate + 0.000669178 Mn2+ + 9.68419e-05 Menaquinol 8 + 0.00177318 NAD+ + 0.000432883 NADP+ + 0.179414 L-Phenylalanine + 0.214074 L-Proline + 0.000215957 Pyridoxal 5'-phosphate + 0.000215957 Riboflavin + 0.208977 L-Serine + 0.004201 Sulfate + 0.000215957 5,6,7,8-Tetrahydrofolate + 0.000215957 Thiamine diphosphate + 0.245675 L-Threonine + 0.0550478 L-Tryptophan + 0.133541 L-Tyrosine + 0.0968419 Undecaprenyl-diphospho-N-acetylmuramoyl-(N-acetylglucosamine)-L-ala-D-glu-meso-2,6-diaminopimeloyl-D-ala-D-ala + 0.139553 UTP + 0.409798 L-Valine + 0.000330231 Zinc => 52.2462 ADP + 52.2462 H+ + 52.242 Phosphate + 0.749462 Diphosphate  (cytosol)

3. Alcohol dehydrogenase (propanol), EC 1.1.1.202
   NAD+ + 1-Propanol <=> H+ + NADH + Propanal  (cytosol)
   Genes: WP_015264761.1

4. Arsenate reductase (thioredoxin), EC 1.20.4.4
   Arsenate + Reduced thioredoxin => Arsenite + H2O + Oxidized thioredoxin  (cytosol)
   Genes: WP_015264837.1

5. 4 carboxymuconolactone decarboxylase, EC 4.1.1.44
   4-Carboxymuconolactone => CO2 + H+ + 5-Oxo-4,5-dihydrofuran-2-acetate  (cytosol)

6. CYSS2, EC 2.5.1.47
   O-Acetyl-L-serine + Thiosulfate => Acetate + S-Sulfo-L-cysteine  (cytosol)
   Genes: WP_015264084.1

7. Cysteine transaminase irreversible, EC 2.6.1.3
   L-Glutamate + Mercaptopyruvate => 2-Oxoglutarate + L-Cysteine  (cytosol)

8. Cystathionine b synthase
   L-Homocysteine + L-Serine => H2O + L Cystathionine  (cytosol)

9. Cystathionine g lyase
   H2O + L Cystathionine => 2-Oxobutanoate + L-Cysteine + Ammonium  (cytosol)
   Genes: WP_015265892.1

10. 3 hydroxyacyl CoA dehydratase  3 hydroxydodecanoyl CoA
   (S)-3-Hydroxydodecanoyl-CoA <=> H2O + Trans Dodec 2 enoyl CoA  (cytosol)

11. Glutathione peroxidase
   Oxidized glutathione + 2 H2O <=> 2 Reduced glutathione + Hydrogen peroxide  (extracellular space)
   Genes: WP_015266269.1

12. 3 hydroxyacyl CoA dehydrogenase  acetoacetyl CoA
   Acetoacetyl-CoA + H+ + NADH <=> NAD+ + S 3 Hydroxybutyryl CoA  (cytosol)
   Genes: WP_015264904.1 or WP_041738768.1

13. 3 hydroxyacyl CoA dehydratase  3 hydroxybutanoyl CoA
   S 3 Hydroxybutyryl CoA <=> Crotonoyl-CoA + H2O  (cytosol)

14. IMP cyclohydrolase, EC 3.5.4.10
   5-Formamido-1-(5-phospho-D-ribosyl)imidazole-4-carboxamide => H2O + IMP  (cytosol)
   Genes: WP_015265298.1

15. Nicotinate phosphoribosyltransferase
   Nicotinate D-ribonucleotide + Diphosphate <=> H+ + Nicotinate + 5-Phospho-alpha-D-ribose 1-diphosphate  (cytosol)
   Genes: WP_015266704.1

16. Phosphoglycerate kinase
   3-Phospho-D-glyceroyl phosphate + ADP <=> 3-Phospho-D-glycerate + ATP  (cytosol)
   Genes: WP_015264195.1

17. Phosphoglycerate mutase, EC 5.4.2.12
   3-Phospho-D-glycerate <=> D-Glycerate 2-phosphate  (cytosol)
   Genes: WP_041738301.1

18. Xylose isomerase, EC 5.3.1.5
   D-Fructose => D-Glucose  (cytosol)
   Genes: WP_015265692.1

Genes: WP_015266072.1, WP_015264761.1, WP_015264837.1, WP_015264084.1, WP_015265892.1, WP_015266269.1, WP_015264904.1, WP_041738768.1, WP_015265298.1, WP_015266704.1, WP_015264195.1, WP_041738301.1, WP_015265692.1